Transport, Outer Membrane in an organism or community that the file does not name
Subsystem of SRR9275538.asm1 (Gibbons-Lab/2021_microbiome_course_data), a genome-scale metabolic model of an organism or community that the file does not name. It holds 21 reactions.
The model file names no subsystems; reactions are grouped by the subsystem or pathway that their identifiers have in BiGG, VMH, KEGG or MetaCyc, so a group may be only a fragment of its pathway.

reaction | equation | compartment | EC | gene rule | PMID
25DKGLCNtex: 2 5 diketo D gluconate transport via diffusion  extracellular to periplasm | 2,5-diketo-D-gluconate [extracellular space] <=> 2,5-diketo-D-gluconate [periplasm] | several | - | - | -
2DHGLCNtex: Ketogluconate transport via diffusion  extracellular to periplasm | 2-Dehydro-D-gluconate [extracellular space] <=> 2-Dehydro-D-gluconate [periplasm] | several | - | - | -
3OXOADPt_ex: 3OXOADPt LPAREN ex RPAREN | 3-Oxoadipate [extracellular space] <=> 3-Oxoadipate [periplasm] | several | - | - | -
4HBZtex: 4-Hydroxybenzoate transport (extracellular) | 4-Hydroxybenzoate [extracellular space] <=> 4-Hydroxybenzoate [periplasm] | several | - | - | -
BLAMDtex: Beta Alaninamide transport via diffusion  extracellular to periplasm | Beta Alaninamide [extracellular space] <=> Beta Alaninamide [periplasm] | several | - | - | -
BZALCtex: Benzyl alcohol transport via diffusion (extraorganism to periplasm) | Benzyl alcohol [periplasm] <=> Benzyl alcohol [extracellular space] | several | - | - | -
COt_1: Co transport via diffusion (extracellular to periplasm) | Carbon monoxide [extracellular space] <=> Carbon monoxide [periplasm] | several | - | none (spontaneous) | -
CREATtex: Creatine transport via diffusion  extracellular to periplasm | Creatine cytosol [extracellular space] <=> Creatine cytosol [periplasm] | several | - | - | -
CRTNtex: Creatinine transport via diffusion  extracellular to periplasm | Creatinine [extracellular space] <=> Creatinine [periplasm] | several | - | - | -
ECTOtex: L ectoine transport via diffusion  extracellular to periplasm | L Ectoine [extracellular space] <=> L Ectoine [periplasm] | several | - | - | -
FE3DCITtonex: Ferric-dicitrate transport via ton system (extracellular) | Fe(III)dicitrate [extracellular space] + H+ [periplasm] => Fe(III)dicitrate [periplasm] + H+ [cytosol] | several | - | - | -
FEENTERtonex: Fe-enterobactin transport via ton system (extracellular) | Fe-enterobactin [extracellular space] + H+ [periplasm] => Fe-enterobactin [periplasm] + H+ [cytosol] | several | - | - | -
GLUTARtex: Glutarate transport via diffusion  extracellular to periplasm | Glutarate [extracellular space] <=> Glutarate [periplasm] | several | - | - | -
HCO3tex: Bicarbonate transport via diffusion (extracellular to periplasm) | Bicarbonate [extracellular space] <=> Bicarbonate [periplasm] | several | - | - | -
IND3ACtex: Indole 3 acetate transport  exterior | Indole 3 acetate [periplasm] <=> Indole 3 acetate [extracellular space] | several | - | - | -
MALTHXtexi: Maltohexaose transport via diffusion (extracellular to periplasm) irreversible | Maltohexaose [extracellular space] => Maltohexaose [periplasm] | several | - | - | -
MALTtexi: MaltoseMaltotriose transport via diffusion (extracellular to periplasm) irreversible | Maltose [extracellular space] => Maltose [periplasm] | several | - | - | -
PEALtex: Phenylethanol transport difusion | Phenylethyl alcohol [extracellular space] <=> Phenylethyl alcohol [periplasm] | several | - | - | -
RHA142tex: R 3 Hydroxy acid transport diffusion C142  extracellularperiplasm | 3 hydroxy 5Z 8Z tetradecedienic acid [periplasm] <=> 3 hydroxy 5Z 8Z tetradecedienic acid [extracellular space] | several | - | - | -
SALCHS4FEtonex: Salmochelin S4 Fe III transport via ton system extracellular | H+ [periplasm] + Salmochelin-S4-Fe-III [extracellular space] => H+ [cytosol] + Salmochelin-S4-Fe-III [periplasm] | several | - | - | -
TNTtex: Trinitrotoluene transport via diffusion  extracellular to periplasm  irreversible | 2 4 6 Trinitrotoluene [extracellular space] => 2 4 6 Trinitrotoluene [periplasm] | several | - | - | -